Cardiolipin Biosynthesis CL(i-13:0/a-13:0/a-17:0/i-18:0)[rac] (SMP0357548, PW363349)

Organism: Homo sapiens
Category: Metabolite Pathway / Metabolic

Description
Cardiolipin (CL) is an important component of the inner mitochondrial membrane where it constitutes about 20% of the total lipid composition. It is essential for the optimal function of numerous enzymes that are involved in mitochondrial energy metabolism (Wikipedia). Cardiolipin biosynthesis occurs mainly in the mitochondria, but there also exists an alternative synthesis route for CDP-diacylglycerol that takes place in the endoplasmic reticulum. This second route may supplement this pathway. All membrane-localized enzymes are coloured dark green in the image. First, dihydroxyacetone phosphate (or glycerone phosphate) from glycolysis is used by the cytosolic enzyme glycerol-3-phosphate dehydrogenase [NAD(+)] to synthesize sn-glycerol 3-phosphate. Second, the mitochondrial outer membrane enzyme glycerol-3-phosphate acyltransferase esterifies an acyl-group to the sn-1 position of sn-glycerol 3-phosphate to form 1-acyl-sn-glycerol 3-phosphate (lysophosphatidic acid or LPA). Third, the enzyme 1-acyl-sn-glycerol-3-phosphate acyltransferase converts LPA into phosphatidic acid (PA or 1,2-diacyl-sn-glycerol 3-phosphate) by esterifying an acyl-group to the sn-2 position of the glycerol backbone. PA is then transferred to the inner mitochondrial membrane to continue cardiolipin synthesis. Fourth, magnesium-dependent phosphatidate cytidylyltransferase catalyzes the conversion of PA into CDP-diacylglycerol. Fifth, CDP-diacylglycerol--glycerol-3-phosphate 3-phosphatidyltransferase synthesizes phosphatidylglycerophosphate (PGP). Sixth, phosphatidylglycerophosphatase and protein-tyrosine phosphatase dephosphorylates PGP to form phosphatidylglycerol (PG). Last, cardiolipin synthase catalyzes the synthesis of cardiolipin by transferring a phosphatidyl group from a second CDP-diacylglycerol to PG. It requires a divalent metal cation cofactor.

Proteins
Glycerol-3-phosphate dehydrogenase [NAD(+)], cytoplasmic (GPD1, P21695); 1-Acyl-sn-glycerol-3-phosphate acyltransferase epsilon (AGPAT5, Q9NUQ2); Phosphatidate cytidylyltransferase 2 (CDS2, O95674); CDP-diacylglycerol--glycerol-3-phosphate 3-phosphatidyltransferase, mitochondrial (PGS1, Q32NB8); Phosphatidylglycerophosphatase and protein-tyrosine phosphatase 1 (PTPMT1, Q8WUK0); Cardiolipin synthase (CRLS1, Q9UJA2); Glycerol-3-phosphate acyltransferase

Genes in the diagram
GPAM

Metabolites
Anteisotridecanoyl-CoA; CDP-DG(a-17:0/i-18:0); CDP-DG(i-13:0/a-13:0); Coenzyme A; Cytidine monophosphate; Cytidine triphosphate; Dihydroxyacetone phosphate; Glycerol 3-phosphate; Hydrogen Ion; Isotridecanoyl-CoA; LysoPA(i-13:0/0:0); NAD; NADH; PA(i-13:0/a-13:0); PG(16:0/16:0); PGP(i-13:0/a-13:0); Phosphate; Pyrophosphate; Water

Reactions among these elements
1. Dihydroxyacetone phosphate + NADH => Glycerol 3-phosphate + NAD; catalyst: Glycerol-3-phosphate dehydrogenase [NAD(+)], cytoplasmic (GPD1)
2. Isotridecanoyl-CoA + Glycerol 3-phosphate => Coenzyme A + LysoPA(i-13:0/0:0); catalyst: Glycerol-3-phosphate acyltransferase (GPAM)
3. LysoPA(i-13:0/0:0) + Anteisotridecanoyl-CoA => PA(i-13:0/a-13:0) + Coenzyme A; catalyst: 1-Acyl-sn-glycerol-3-phosphate acyltransferase epsilon (AGPAT5)
4. Cytidine triphosphate + PA(i-13:0/a-13:0) => Pyrophosphate + CDP-DG(i-13:0/a-13:0); catalyst: Phosphatidate cytidylyltransferase 2 (CDS2)
5. CDP-DG(i-13:0/a-13:0) + Glycerol 3-phosphate => PGP(i-13:0/a-13:0) + Cytidine monophosphate; catalyst: CDP-diacylglycerol--glycerol-3-phosphate 3-phosphatidyltransferase, mitochondrial (PGS1)

References
PMID 16678169, PMID 21173190, PMID 22409430, PMID 18238778, PMID 16460752, PMID 24549054, PMID 7772607, PMID 14702039, PMID 17974005